MEint10152 (celawson87/reverseEcology): Cysteine and methionine metabolism
Organism: an organism or community that the file does not name
11 reactions and 10 genes.
The model file names no subsystems; reactions are grouped by the subsystem or pathway that their identifiers have in BiGG, VMH, KEGG or MetaCyc, so a group may be only a fragment of its pathway.

- Putrescine + S-Adenosylmethioninamine -> H+ + Spermidine + 5-Methylthioadenosine in the cytosol. S-Adenosylmethioninamine:putrescine 3-aminopropyltransferase (EC 2.5.1.16), encoded by MEint10152_CDS_2506.
- H2O + 5-Methylthioadenosine <-> 5-Methylthio-D-ribose + Adenine in the cytosol. Methylthioadenosine methylthioribohydrolase (EC 3.2.2.16, 3.2.2.9), encoded by MEint10152_CDS_3267 and MEint10152_CDS_3267.
- S-Adenosyl-homocysteine + H2O <-> S-Ribosylhomocysteine + Adenine in the cytosol. S-Adenosyl-L-homocysteine homocysteinylribohydrolase (EC 3.2.2.9), encoded by MEint10152_CDS_3267 and MEint10152_CDS_3267.
- Acetyl-CoA + L-Homoserine -> O-Acetyl-L-homoserine + CoA in the cytosol. Acetyl-CoA:L-homoserine O-acetyltransferase (EC 2.3.1.31), encoded by MEint10152_CDS_2589.
- H2S2O3 + O-Acetyl-L-homoserine + trdrd -> Acetate + Homocysteine + Sulfite + trdox in the cytosol. O-Acetyl-L-homoserine acetate-lyase (adding methanethiol), encoded by MEint10152_CDS_4026 or MEint10152_CDS_2590.
- 5-Methyltetrahydrofolate + Homocysteine <-> L-Methionine + Tetrahydrofolate in the cytosol. 5-Methyltetrahydrofolate:L-homocysteine S-methyltransferase (EC 2.1.1.13), encoded by MEint10152_CDS_3729.
- L-Methionine + ATP + H2O -> Phosphate + PPi + S-Adenosyl-L-methionine in the cytosol. ATP:L-methione S-adenosyltransferase (EC 2.5.1.6), encoded by MEint10152_CDS_2480.
- H2S + O-Acetyl-L-homoserine -> H+ + Acetate + Homocysteine in the cytosol. O-Acetyl-L-homoserine acetate-lyase (adding methanethiol) (EC 2.5.1.49, 4.2.99.10), encoded by MEint10152_CDS_4026 or MEint10152_CDS_2590.
- H2S + O-Acetyl-L-serine -> H+ + Acetate + L-Cysteine in the cytosol. O3-Acetyl-L-serine acetate-lyase (adding hydrogen sulfide) (EC 2.5.1.47, 2.5.1.65), encoded by MEint10152_CDS_2103 or MEint10152_CDS_4124.
- H2O + L-Cysteine -> Pyruvate + H2S + NH3 in the cytosol. L-Cysteine L-homocysteine-lyase (deaminating) (EC 4.1.99.1, 4.4.1.1, 4.4.1.28), encoded by MEint10152_CDS_2326.
- O-Succinyl-L-homoserine + H2S -> H+ + Succinate + Homocysteine in the cytosol. O-Succinyl-L-homoserine succinate-lyase (adding cysteine) (EC 2.5.1.-, 2.5.1.48), encoded by MEint10152_CDS_4026 or MEint10152_CDS_2590.